Model Exported from COBRA Toolbox (davinsaviro/21soilGEMs): Selenocompound metabolism
Organism: an organism or community that the file does not name
12 reactions and 15 genes.

- Reduced acceptor + L-Selenocysteine ⇌ Acceptor + L-Alanine + Hydrogen selenide in the cytoplasm. L-selenocysteine selenide-lyase (L-alanine-forming), encoded by Cau_ji_chr_2231. Included by getKEGGModelForOrganism (using HMMs)
- 3 H2O + 3 NADP+ + Hydrogen selenide → 3 NADPH + 5 H+ + Selenite in the cytoplasm. hydrogen selenide:NADP+ oxidoreductase, encoded by Cau_ji_chr_0532. Included by getKEGGModelForOrganism (using HMMs)
- ATP + Selenate → Diphosphate + Adenylylselenate in the cytoplasm. ATP:selenate adenylyltransferase, encoded by Cau_ji_chr_2804 or Cau_ji_chr_2803. Included by getKEGGModelForOrganism (using HMMs)
- L-Selenocysteine + O-Phosphorylhomoserine ⇌ Orthophosphate + L-Selenocystathionine in the cytoplasm. O-phosphorylhomoserine:selenocysteine Se-(3-amino-3-carboxypropyl)transferase;, encoded by Cau_ji_chr_4473. Included by getKEGGModelForOrganism (using HMMs)
- H2O + L-Selenocystathionine ⇌ Ammonia + Pyruvate + Selenohomocysteine in the cytoplasm. Selenocystathionine L-homocysteine-lyase (deaminating), encoded by Cau_ji_chr_4473 or Cau_ji_chr_1996. Included by getKEGGModelForOrganism (using HMMs)
- H2O + Se-Methyl-L-selenocysteine ⇌ Ammonia + Pyruvate + Methaneselenol in the cytoplasm. Se-methyl-L-selenocysteine methaneselenol-lyase (deaminating; pyruvate-forming), encoded by Cau_ji_chr_4473. Included by getKEGGModelForOrganism (using HMMs)
- H2O + L-Selenomethionine ⇌ Ammonia + 2-Oxobutanoate + Methaneselenol in the cytoplasm. Selenomethionine methanethiol-lyase (deaminating), encoded by Cau_ji_chr_4473 or Cau_ji_chr_1643. Included by getKEGGModelForOrganism (using HMMs)
- 5-Methyltetrahydropteroyltri-L-glutamate + Selenohomocysteine ⇌ Tetrahydropteroyltri-L-glutamate + L-Selenomethionine in the cytoplasm. 5-methyltetrahydropteroyltri-L-glutamate:L-selenohomocysteine Se-methyltransferase, encoded by Cau_ji_chr_1419 or Cau_ji_chr_1416 or Cau_ji_chr_1446. Included by getKEGGModelForOrganism (using HMMs)
- ATP + tRNA(Met) + L-Selenomethionine ⇌ Diphosphate + AMP + Selenomethionyl-tRNA(Met) in the cytoplasm. Selenomethionine:tRNAMet ligase (AMP-forming), encoded by Cau_ji_chr_2806. Included by getKEGGModelForOrganism (using HMMs)
- O-Succinyl-L-homoserine + L-Selenocysteine ⇌ Succinate + L-Selenocystathionine in the cytoplasm. O4-succinyl-L-homoserine:L-selenocysteine Se-(3-amino-3-carboxypropyl)transferase;, encoded by Cau_ji_chr_4473. Included by getKEGGModelForOrganism (using HMMs)
- Reduced acceptor + Selenate → H2O + Acceptor + Selenite in the cytoplasm. selenite:reduced acceptor oxidoreductase, encoded by Cau_ji_chr_3988 or Cau_ji_chr_3518 or Cau_ji_chr_1021 or Cau_ji_chr_4508. Included by getKEGGModelForOrganism (using HMMs)
- 2 NADPH + 2 H+ + Methylselenic acid → 2 H2O + 2 NADP+ + Methaneselenol in the cytoplasm. methaneselenol:NADP+ oxidoreductase, encoded by Cau_ji_chr_0532. Included by getKEGGModelForOrganism (using HMMs)